# Cardiolipin Biosynthesis CL(i-12:0/i-13:0/14:0/i-24:0) (SMP0380594)

Organism: Homo sapiens
Category: Metabolite Pathway / Metabolic

## Summary
Cardiolipin (CL) is an important component of the inner mitochondrial membrane where it constitutes about 20% of the total lipid composition. It is essential for the optimal function of numerous enzymes that are involved in mitochondrial energy metabolism (Wikipedia). Cardiolipin biosynthesis occurs mainly in the mitochondria, but there also exists an alternative synthesis route for CDP-diacylglycerol that takes place in the endoplasmic reticulum. This second route may supplement this pathway. All membrane-localized enzymes are coloured dark green in the image. First, dihydroxyacetone phosphate (or glycerone phosphate) from glycolysis is used by the cytosolic enzyme glycerol-3-phosphate dehydrogenase [NAD(+)] to synthesize sn-glycerol 3-phosphate. Second, the mitochondrial outer membrane enzyme glycerol-3-phosphate acyltransferase esterifies an acyl-group to the sn-1 position of sn-glycerol 3-phosphate to form 1-acyl-sn-glycerol 3-phosphate (lysophosphatidic acid or LPA). Third, the enzyme 1-acyl-sn-glycerol-3-phosphate acyltransferase converts LPA into phosphatidic acid (PA or 1,2-diacyl-sn-glycerol 3-phosphate) by esterifying an acyl-group to the sn-2 position of the glycerol backbone. PA is then transferred to the inner mitochondrial membrane to continue cardiolipin synthesis. Fourth, magnesium-dependent phosphatidate cytidylyltransferase catalyzes the conversion of PA into CDP-diacylglycerol. Fifth, CDP-diacylglycerol--glycerol-3-phosphate 3-phosphatidyltransferase synthesizes phosphatidylglycerophosphate (PGP). Sixth, phosphatidylglycerophosphatase and protein-tyrosine phosphatase dephosphorylates PGP to form phosphatidylglycerol (PG). Last, cardiolipin synthase catalyzes the synthesis of cardiolipin by transferring a phosphatidyl group from a second CDP-diacylglycerol to PG. It requires a divalent metal cation cofactor.

## Proteins
Glycerol-3-phosphate dehydrogenase [NAD(+)], cytoplasmic (GPD1, P21695); 1-Acyl-sn-glycerol-3-phosphate acyltransferase epsilon (AGPAT5, Q9NUQ2); Phosphatidate cytidylyltransferase 2 (CDS2, O95674); CDP-diacylglycerol--glycerol-3-phosphate 3-phosphatidyltransferase, mitochondrial (PGS1, Q32NB8); Phosphatidylglycerophosphatase and protein-tyrosine phosphatase 1 (PTPMT1, Q8WUK0); Cardiolipin synthase (CRLS1, Q9UJA2); Glycerol-3-phosphate acyltransferase

## Genes in the diagram
GPAM

## Metabolites
CDP-DG(i-12:0/i-13:0); Coenzyme A; Cytidine monophosphate; Cytidine triphosphate; Dihydroxyacetone phosphate; Glycerol 3-phosphate; Hydrogen Ion; Isododecanoyl-CoA; Isotridecanoyl-CoA; LysoPA(i-12:0/0:0); NAD; NADH; PA(i-12:0/i-13:0); PG(16:0/16:0); PGP(i-12:0/i-13:0); Phosphate; Pyrophosphate; Water

## Reactions among these elements
1. Dihydroxyacetone phosphate + NADH => Glycerol 3-phosphate + NAD; enzyme: Glycerol-3-phosphate dehydrogenase [NAD(+)], cytoplasmic (GPD1)
2. Isododecanoyl-CoA + Glycerol 3-phosphate => Coenzyme A + LysoPA(i-12:0/0:0); enzyme: Glycerol-3-phosphate acyltransferase (GPAM)
3. LysoPA(i-12:0/0:0) + Isotridecanoyl-CoA => PA(i-12:0/i-13:0) + Coenzyme A; enzyme: 1-Acyl-sn-glycerol-3-phosphate acyltransferase epsilon (AGPAT5)
4. Cytidine triphosphate + PA(i-12:0/i-13:0) => Pyrophosphate + CDP-DG(i-12:0/i-13:0); enzyme: Phosphatidate cytidylyltransferase 2 (CDS2)
5. CDP-DG(i-12:0/i-13:0) + Glycerol 3-phosphate => PGP(i-12:0/i-13:0) + Cytidine monophosphate; enzyme: CDP-diacylglycerol--glycerol-3-phosphate 3-phosphatidyltransferase, mitochondrial (PGS1)

## References
PMID 16678169, PMID 21173190, PMID 22409430, PMID 18238778, PMID 16460752, PMID 24549054, PMID 7772607, PMID 14702039, PMID 17974005